946 (emmaatlls/git_repository_emma): Transport, Outer Membrane
Organism: an organism or community that the file does not name
89 reactions and 18 genes.
The model file names no subsystems; reactions are grouped by the subsystem or pathway that their identifiers have in BiGG, VMH, KEGG or MetaCyc, so a group may be only a fragment of its pathway.

reaction | equation | compartment | EC | gene rule | PMID
3-methylbutanoic acid transport via diffusion (extracellular to periplasm) | 3-Methylbutanoic acid [extracellular space] ⇌ 3-Methylbutanoic acid [periplasm] | several | - | DJGOON_01643 or DJGOON_01644 | -
Protocatechuate outher membrane transport | 3,4-Dihydroxybenzoate [extracellular space] ⇌ 3,4-Dihydroxybenzoate [periplasm] | several | - | DJGOON_06197 | -
4-hydroxybenzaldehyde transport via diffusion (extracellular to periplasm) | 4-Hydroxybenzaldehyde [extracellular space] ⇌ 4-Hydroxybenzaldehyde [periplasm] | several | - | DJGOON_01643 or DJGOON_01644 | -
4-Hydroxybenzoate transport (extracellular) | 4-Hydroxybenzoate [extracellular space] ⇌ 4-Hydroxybenzoate [periplasm] | several | - | DJGOON_01643 or DJGOON_01644 | -
Arsenate transporter (extracellular to periplasm) | Arsenate [extracellular space] ⇌ Arsenate [periplasm] | several | - | DJGOON_01643 or DJGOON_01644 | -
Benzoate transport via diffusion (extracellular to periplasm) | Benzoate [extracellular space] ⇌ Benzoate [periplasm] | several | - | DJGOON_01643 or DJGOON_01644 | -
Chloramphenicol transport via TolC system | Chloramphenicol [periplasm] + H+ [periplasm] → Chloramphenicol [extracellular space] + H+ [cytosol] | several | - | (DJGOON_01166 and DJGOON_01167 and DJGOON_01168) or (DJGOON_01166 and DJGOON_01167 and DJGOON_05520) or (DJGOON_01166 and DJGOON_01318 and DJGOON_05520) or (DJGOON_02855 and DJGOON_02856 and DJGOON_02857) | -
Co transport via diffusion (extracellular to periplasm) | Carbon monoxide [extracellular space] ⇌ Carbon monoxide [periplasm] | several | - | none (spontaneous) | -
Cromate transport via diffusion (extracellular to periplasm) | Chromate [extracellular space] ⇌ Chromate [periplasm] | several | - | DJGOON_01643 or DJGOON_01644 | -
Cupper transport via ton system  extracellular | Copper [extracellular space] + H+ [periplasm] → Copper [periplasm] + H+ [cytosol] | several | - | DJGOON_04816 and DJGOON_04817 | -
Doxorubicin transport via TolC system | Doxorubicin [periplasm] + H+ [periplasm] → Doxorubicin [extracellular space] + H+ [cytosol] | several | - | (DJGOON_01166 and DJGOON_01167 and DJGOON_05520) or (DJGOON_01166 and DJGOON_01318 and DJGOON_05520) | -
Ferric-dicitrate transport via ton system (extracellular) | Fe(III)dicitrate [extracellular space] + H+ [periplasm] → Fe(III)dicitrate [periplasm] + H+ [cytosol] | several | - | (DJGOON_02217 and DJGOON_04816) or (DJGOON_04816 and DJGOON_04817) or (DJGOON_01658 and DJGOON_04816 and DJGOON_04817) or (DJGOON_02217 and DJGOON_04264 and DJGOON_04816) | -
Fe-enterobactin transport via ton system (extracellular) | Fe-enterobactin [extracellular space] + H+ [periplasm] → Fe-enterobactin [periplasm] + H+ [cytosol] | several | - | (DJGOON_02217 and DJGOON_04816) or (DJGOON_04816 and DJGOON_04817 and DJGOON_05514) | -
Fusidic acid transport via TolC system | Fusidic acid [periplasm] + H+ [periplasm] → Fusidic acid [extracellular space] + H+ [cytosol] | several | - | (DJGOON_01166 and DJGOON_01167 and DJGOON_05520) or (DJGOON_01166 and DJGOON_01318 and DJGOON_05520) | -
Guanine transport via diffusion (extracellular to periplasm) | Guanine [extracellular space] ⇌ Guanine [periplasm] | several | - | DJGOON_01643 or DJGOON_01644 | -
L-cysteate transport via ABC system  (extracellular to periplasm) | L-Cysteate [extracellular space] ⇌ L-Cysteate [periplasm] | several | - | DJGOON_01643 or DJGOON_01644 | -
Oxalate:Formate antiporter (extracellular to periplasm) | Oxalate [extracellular space] ⇌ Oxalate [periplasm] | several | - | DJGOON_01643 or DJGOON_01644 | -
Heme ton dependend transport system  extracellular to periplasm | H+ [periplasm] + Protoheme [extracellular space] → H+ [cytosol] + Protoheme [periplasm] | several | - | DJGOON_01260 and DJGOON_04816 and DJGOON_04817 | -
Propanol transport via diffusion (extracellular to periplasm) | 1-Propanol [extracellular space] ⇌ 1-Propanol [periplasm] | several | - | DJGOON_01643 or DJGOON_01644 | -
Pentanoate transport via diffusion (extracellular to periplasm) | Pentanoate [extracellular space] ⇌ Pentanoate [periplasm] | several | - | DJGOON_01643 or DJGOON_01644 | -
Salmochelin S4 Fe III transport via ton system extracellular | H+ [periplasm] + Salmochelin-S4-Fe-III [extracellular space] → H+ [cytosol] + Salmochelin-S4-Fe-III [periplasm] | several | - | DJGOON_02217 and DJGOON_04816 | -
Siroheme ton dependend transport system  extracellular to periplasm | H+ [periplasm] + Siroheme [extracellular space] → H+ [cytosol] + Siroheme [periplasm] | several | - | DJGOON_01260 and DJGOON_04816 and DJGOON_04817 | -
Toluene  outer membrane porin transport | Toluene [extracellular space] ⇌ Toluene [periplasm] | several | - | DJGOON_01643 or DJGOON_01644 | -
Tetracycline transport via TolC system | H+ [periplasm] + Tetracycline [periplasm] → H+ [cytosol] + Tetracycline [extracellular space] | several | - | (DJGOON_01166 and DJGOON_01167 and DJGOON_01168) or (DJGOON_01166 and DJGOON_01167 and DJGOON_05520) or (DJGOON_01166 and DJGOON_01318 and DJGOON_05520) or (DJGOON_02855 and DJGOON_02856 and DJGOON_02857) | -
Novobiocin transport via diffusion (extracellular to periplasm) | Novobiocin [extracellular space] ⇌ Novobiocin [periplasm] | several | - | none (spontaneous) | -
Novobiocin transport via TolC system | H+ [periplasm] + Novobiocin [periplasm] → H+ [cytosol] + Novobiocin [extracellular space] | several | - | (DJGOON_01166 and DJGOON_01167 and DJGOON_05520) or (DJGOON_01166 and DJGOON_01318 and DJGOON_05520) | -
Boundary reactions, extracellular space, both ways: 3,4-Dihydroxy-trans-cinnamate; 3-Oxoadipate; 4 Oxopentanoate; 6-Hydroxynicotinate; Adenosine; L alaninylhistidine; L alaninylleucine; L alaninylthreonine; L alaninyltryptophan; Ampicillin; Beta alanylL alanine; Beta alanyl beta alanine; Beta alanylL glycine; Beta alanylL leucine; Beta Alaninamide; L-Carnosine; Creatinine; D Leucine; D-Lysine; Dimethyl sulfone; D Tyrosine; D Valine; L Ectoine; Ferulate; Glycol; L glycinylglutamine; L glycinylglutamate; Glycylglycine; L Glycinylmethionine; Glycylphenylalanine; L glycinylserine; Bicarbonate; L histidinylglycine; L histidinylhistidine; Inosine; Leucylleucine; M-Xylene; N-Carbamoylputrescine; Phenylethyl alcohol; Pentanesulfonate; P-methyltoluene; Vanillin; Vanillate.
Boundary reactions, extracellular space, leaves the system: 6 acetylthiohexanoic acid; Heptanoate; Linoleic acid (all cis C18:2) n-6; Maltohexaose; Maltose; Nonanoate; 10 Phenyldecanoic acid; 7 Phenylheptanoic acid; 6 Phenylhexanoic acid; 9 Phenylnonanoic acid; 8 Phenyloctanoic acid; 5 phenylvaleric acid; Petroselaidic acid; 2 4 6 Trinitrotoluene.
Boundary reactions, periplasm, both ways: 3 Hydroxy 4 acetylthiobutanoic acid; Indole 3 acetate; 3 Hydroxy 10 phenyldecanoic acid; 3 Hydroxy 7 phenylheptanoic acid; 3 Hydroxy 8 phenyloctanoic acid; 3 Hydroxy 9 phenylnonanoic acid.

Genes: DJGOON_01643, DJGOON_01644, DJGOON_06197, DJGOON_01166, DJGOON_01167, DJGOON_01168, DJGOON_05520, DJGOON_01318, DJGOON_02855, DJGOON_02856, DJGOON_02857, DJGOON_04816, DJGOON_04817, DJGOON_02217, DJGOON_01658, DJGOON_04264, DJGOON_05514, DJGOON_01260